# De Novo Triacylglycerol Biosynthesis TG(i-24:0/a-21:0/10:0) (SMP0149767)

Organism: Mus musculus
Category: Metabolite Pathway / Metabolic

## Reactions among these elements
1. Dihydroxyacetone phosphate + NADH => Glycerol 3-phosphate + NAD; enzyme: Glycerol-3-phosphate dehydrogenase [NAD(+)], cytoplasmic (Gpd1)
2. Isotetracosanoyl-CoA + Glycerol 3-phosphate => Coenzyme A + LysoPA(i-24:0/0:0); enzyme: Glycerol-3-phosphate acyltransferase (Gpam)
3. LysoPA(i-24:0/0:0) + Anteisoheneicosanoyl-CoA => Coenzyme A + PA(i-24:0/a-21:0); enzyme: 1-Acyl-sn-glycerol-3-phosphate acyltransferase
4. PA(i-24:0/a-21:0) + Water => DG(i-24:0/a-21:0/0:0) + Phosphate; enzyme: Phosphatidate phosphatase
5. DG(i-24:0/a-21:0/0:0) + Decanoyl-CoA => TG(i-24:0/a-21:0/10:0) + Coenzyme A; enzyme: Diacylglycerol O-acyltransferase

## Proteins
Glycerol-3-phosphate dehydrogenase [NAD(+)], cytoplasmic (Gpd1, P13707)

## Metabolites
Anteisoheneicosanoyl-CoA; Coenzyme A; Decanoyl-CoA; DG(i-24:0/a-21:0/0:0); Dihydroxyacetone phosphate; Glycerol 3-phosphate; Hydrogen Ion; Isotetracosanoyl-CoA; LysoPA(i-24:0/0:0); NAD; NADH; PA(i-24:0/a-21:0); Phosphate; TG(i-24:0/a-21:0/10:0); Water

## Summary
A triglyceride (TG, triacylglycerol, TAG, or triacylglyceride) is an ester derived from glycerol and three fatty acids. Triglycerides are the main constituents of body fat in humans and other animals, as well as vegetable fat. They are also present in the blood to enable the bidirectional transference of adipose fat and blood glucose from the liver, and are a major component of human skin oils. (Wikipedia) De novo biosynthesis of triglycerides is also known as the phosphatidic acid pathway, and it is mainly associated with the liver and adipose tissue. All membrane-localized enzymes are coloured dark green in the image. First, dihydroxyacetone phosphate (or glycerone phosphate) from glycolysis is used by the cytosolic enzyme glycerol-3-phosphate dehydrogenase [NAD(+)] to synthesize sn-glycerol 3-phosphate. Second, the mitochondrial outer membrane enzyme glycerol-3-phosphate acyltransferase esterifies an acyl-group to the sn-1 position of sn-glycerol 3-phosphate to form 1-acyl-sn-glycerol 3-phosphate (lysophosphatidic acid or LPA). The next three steps are localized to the endoplasmic reticulum membrane. The enzyme 1-acyl-sn-glycerol-3-phosphate acyltransferase converts LPA into phosphatidic acid (1,2-diacyl-sn-glycerol 3-phosphate) by esterifying an acyl-group to the sn-2 position of the glycerol backbone. Next, magnesium-dependent phosphatidate phosphatase catalyzes the conversion of phosphatidic acid into diacylglycerol. Last, the enzyme diacylglycerol O-acyltransferase synthesizes triacylglycerol from diacylglycerol and a fatty acyl-CoA.

## References
PMID 3027100, PMID 3755721, PMID 3015943, PMID 1721057, PMID 16682971, PMID 16141072, PMID 9299423, PMID 14656967, PMID 15367102, PMID 11792863, PMID 11138012, PMID 9789033